Transport, Outer Membrane in an organism or community that the file does not name
Subsystem of SRR9275181.asm1 (Gibbons-Lab/2021_microbiome_course_data), a genome-scale metabolic model of an organism or community that the file does not name. It holds 43 reactions and 8 genes.
The model file names no subsystems; reactions are grouped by the subsystem or pathway that their identifiers have in BiGG, VMH, KEGG or MetaCyc, so a group may be only a fragment of its pathway.

reaction | equation | compartment | EC | gene rule | PMID
2 5 diketo D gluconate transport via diffusion  extracellular to periplasm | 2,5-diketo-D-gluconate [extracellular space] <=> 2,5-diketo-D-gluconate [periplasm] | several | - | - | -
Ketogluconate transport via diffusion  extracellular to periplasm | 2-Dehydro-D-gluconate [extracellular space] <=> 2-Dehydro-D-gluconate [periplasm] | several | - | - | -
3-methylbutanoic acid transport via diffusion (extracellular to periplasm) | 3-Methylbutanoic acid [extracellular space] <=> 3-Methylbutanoic acid [periplasm] | several | - | - | -
4 Oxopentanoate transport via diffusion | 4 Oxopentanoate [extracellular space] <=> 4 Oxopentanoate [periplasm] | several | - | - | -
N-acetylneuraminate transport via diffusion (extracellular to periplasm) | N-Acetylneuraminate [extracellular space] <=> N-Acetylneuraminate [periplasm] | several | - | - | -
Ampicilin transport  extracellular | Ampicillin [extracellular space] <=> Ampicillin [periplasm] | several | - | - | -
L Carnosine transport via diffusion  extracellular to periplasm | L-Carnosine [extracellular space] <=> L-Carnosine [periplasm] | several | - | - | -
Chloramphenicol transport via TolC system | Chloramphenicol [periplasm] + H+ [periplasm] => Chloramphenicol [extracellular space] + H+ [cytosol] | several | - | k141_1435_181 or (k141_377_117 and k141_443_211) or (k141_377_116 and k141_443_211 and k141_751_234) | -
Co transport via diffusion (extracellular to periplasm) | Carbon monoxide [extracellular space] <=> Carbon monoxide [periplasm] | several | - | none (spontaneous) | -
Doxorubicin transport via TolC system | Doxorubicin [periplasm] + H+ [periplasm] => Doxorubicin [extracellular space] + H+ [cytosol] | several | - | k141_377_117 and k141_443_211 | -
Ferric-dicitrate transport via ton system (extracellular) | Fe(III)dicitrate [extracellular space] + H+ [periplasm] => Fe(III)dicitrate [periplasm] + H+ [cytosol] | several | - | k141_1243_102 | -
Fe-enterobactin transport via ton system (extracellular) | Fe-enterobactin [extracellular space] + H+ [periplasm] => Fe-enterobactin [periplasm] + H+ [cytosol] | several | - | k141_1401_111 | -
Fusidic acid transport via TolC system | Fusidic acid [periplasm] + H+ [periplasm] => Fusidic acid [extracellular space] + H+ [cytosol] | several | - | k141_377_117 and k141_443_211 | -
Bicarbonate transport via diffusion (extracellular to periplasm) | Bicarbonate [extracellular space] <=> Bicarbonate [periplasm] | several | - | - | -
Heptanoate transport via diffusion  extracellular to periplasm | Heptanoate [extracellular space] => Heptanoate [periplasm] | several | - | - | -
Maltohexaose transport via diffusion (extracellular to periplasm) irreversible | Maltohexaose [extracellular space] => Maltohexaose [periplasm] | several | - | - | -
MaltoseMaltotriose transport via diffusion (extracellular to periplasm) irreversible | Maltose [extracellular space] => Maltose [periplasm] | several | - | - | -
Cytosine transport in via diffusion | 5-Methylcytosine [extracellular space] <=> 5-Methylcytosine [periplasm] | several | - | - | -
1-O-methyl-Beta-D-glucuronate via diffusion (extracellular) | 1-O-methyl-Beta-D-glucuronate [extracellular space] <=> 1-O-methyl-Beta-D-glucuronate [periplasm] | several | - | - | -
M xylene  outer membrane porin transport | M-Xylene [extracellular space] <=> M-Xylene [periplasm] | several | - | - | -
Nitrogen exchange, diffusion (extra-organism to periplasm) | Nitrogen [extracellular space] <=> Nitrogen [periplasm] | several | - | - | -
Phenylethanol transport difusion | Phenylethyl alcohol [extracellular space] <=> Phenylethyl alcohol [periplasm] | several | - | - | -
7 Phenylheptanoic acid transport via diffusion  extracellular to periplasm | 7 Phenylheptanoic acid [extracellular space] => 7 Phenylheptanoic acid [periplasm] | several | - | - | -
6 Phenylhexanoic transport via diffusion  extracellular to periplasm | 6 Phenylhexanoic acid [extracellular space] => 6 Phenylhexanoic acid [periplasm] | several | - | - | -
8 Phenyloctanoic acid transport via diffusion  extracellular to periplasm | 8 Phenyloctanoic acid [extracellular space] => 8 Phenyloctanoic acid [periplasm] | several | - | - | -
5 Phenylvaleric acid transport via diffusion  extracellular to periplasm | 5 phenylvaleric acid [extracellular space] => 5 phenylvaleric acid [periplasm] | several | - | - | -
Pentanoate transport via diffusion (extracellular to periplasm) | Pentanoate [extracellular space] <=> Pentanoate [periplasm] | several | - | - | -
P xylene  outer membrane porin transport | P-methyltoluene [extracellular space] <=> P-methyltoluene [periplasm] | several | - | - | -
R 3 Hydroxy acid transport diffusion C50  extracellular to periplasm | 3 Hydroxypentanoic acid [periplasm] <=> 3 Hydroxypentanoic acid [extracellular space] | several | - | - | -
R 3 Hydroxy acid transport diffusion C70  extracellular to periplasm | 3 hydroxyheptanoic acid [periplasm] <=> 3 hydroxyheptanoic acid [extracellular space] | several | - | - | -
R 3 Hydroxyphenyl acid transport diffusion C50  extracellularperiplasm | 3 Hydroxy 5 phenylpentanoic acic [periplasm] <=> 3 Hydroxy 5 phenylpentanoic acic [extracellular space] | several | - | - | -
R 3 Hydroxyphenyl acid transport diffusion C60  extracellularperiplasm | 3 Hydroxy 6 phenylhexanoic acid [periplasm] <=> 3 Hydroxy 6 phenylhexanoic acid [extracellular space] | several | - | - | -
R 3 Hydroxyphenyl acid transport diffusion C70  extracellularperiplasm | 3 Hydroxy 7 phenylheptanoic acid [periplasm] <=> 3 Hydroxy 7 phenylheptanoic acid [extracellular space] | several | - | - | -
R 3 Hydroxyphenyl acid transport diffusion C80  extracellularperiplasm | 3 Hydroxy 8 phenyloctanoic acid [periplasm] <=> 3 Hydroxy 8 phenyloctanoic acid [extracellular space] | several | - | - | -
Salmochelin S4 Fe III transport via ton system extracellular | H+ [periplasm] + Salmochelin-S4-Fe-III [extracellular space] => H+ [cytosol] + Salmochelin-S4-Fe-III [periplasm] | several | - | k141_1243_102 or k141_1435_140 | -
Siroheme ton dependend transport system  extracellular to periplasm | H+ [periplasm] + Siroheme [extracellular space] => H+ [cytosol] + Siroheme [periplasm] | several | - | k141_1401_111 | -
Trinitrotoluene transport via diffusion  extracellular to periplasm  irreversible | 2 4 6 Trinitrotoluene [extracellular space] => 2 4 6 Trinitrotoluene [periplasm] | several | - | - | -
Toluene  outer membrane porin transport | Toluene [extracellular space] <=> Toluene [periplasm] | several | - | - | -
Tetracycline transport via TolC system | H+ [periplasm] + Tetracycline [periplasm] => H+ [cytosol] + Tetracycline [extracellular space] | several | - | k141_1435_181 or (k141_377_117 and k141_443_211) or (k141_377_116 and k141_443_211 and k141_751_234) | -
Novobiocin transport via diffusion (extracellular to periplasm) | Novobiocin [extracellular space] <=> Novobiocin [periplasm] | several | - | none (spontaneous) | -
Novobiocin transport via TolC system | H+ [periplasm] + Novobiocin [periplasm] => H+ [cytosol] + Novobiocin [extracellular space] | several | - | k141_377_117 and k141_443_211 | -
Protoheme transport irreversible out via diffusion (periplasm to extracellular) | Protoheme [periplasm] => Protoheme [extracellular space] | several | - | - | -
Heme ton dependend transport system  extracellular to periplasm | H+ [periplasm] + Protoheme [extracellular space] => H+ [cytosol] + Protoheme [periplasm] | several | - | k141_1401_111 | -

Genes: k141_1435_181, k141_377_117, k141_443_211, k141_377_116, k141_751_234, k141_1243_102, k141_1401_111, k141_1435_140